One subsystem of AGORA2 Lactobacillus rhamnosus ATCC 21052, a genome-scale metabolic model of Lactobacillus rhamnosus ATCC 21052, version 2.01: 34 reactions and 65 genes.
Reactions are grouped by the subsystem they have in other AGORA2 strains.

reaction | equation | compartment | EC | gene rule | PMID
6-phospho-beta-glucosidase | H2O + Salicin 6-phosphate → 2-(Hydroxymethyl)phenol + D-Glucose 6-phosphate | cytoplasm | 3.2.1.86 | HMPREF0541_RS01470 or WP_005684689.1 | -
alpha-D-Glucose 6-phosphate ketol-isomerase | D-Glucose 6-phosphate ⇌ beta-D-glucose 6-phosphate | cytoplasm | 5.3.1.9 | HMPREF0541_RS07590 or EL173_RS05980 | -
beta-D-Glucose 6-phosphate ketol-isomerase | beta-D-glucose 6-phosphate ⇌ D-Fructose 6-phosphate | cytoplasm | 5.3.1.9 | HMPREF0541_RS07590 or EL173_RS05980 | -
Phosphofructokinase | ATP + D-Fructose 6-phosphate → ADP + D-Fructose 1,6-bisphosphate + H+ | cytoplasm | 2.7.1.11 | 1002365.5.736_22.peg | -
Fructose-Bisphosphate Aldolase | D-Fructose 1,6-bisphosphate ⇌ Dihydroxyacetone phosphate + Glyceraldehyde 3-phosphate | cytoplasm | 4.1.2.13 | 1002365.5.487_5.peg or 1002365.5.509_5.peg or 1002365.5.539_5.peg or 1002365.5.61_5.peg or 1002365.5.787_5.peg | -
Triose-Phosphate Isomerase | Dihydroxyacetone phosphate ⇌ Glyceraldehyde 3-phosphate | cytoplasm | 5.3.1.1 | 1002365.5.1589_45.peg | -
Glyceraldehyde-3-Phosphate Dehydrogenase | Glyceraldehyde 3-phosphate + NAD+ + phosphate ⇌ 3-Phospho-D-glyceroyl phosphate + H+ + NADH | cytoplasm | 1.2.1.12, 1.2.1.59 | 1002365.5.1591_11.peg | -
Diphosphoglyceromutase | 3-Phospho-D-glyceroyl phosphate ⇌ 2,3-bisphosphonato-D-glycerate(5-) + H+ | cytoplasm | 5.4.2.4 | HMPREF0541_RS05640 | -
D-Glyceraldehyde-3-phosphate:NADP+ oxidoreductase(phosphorylating) | Glyceraldehyde 3-phosphate + NADP+ + phosphate ⇌ 3-Phospho-D-glyceroyl phosphate + H+ + NADPH | cytoplasm | 1.2.1.13, 1.2.1.59 | 1002365.5.794_12.peg | -
Phosphoglycerate Kinase | 3-Phospho-D-glycerate + ATP ⇌ 3-Phospho-D-glyceroyl phosphate + ADP | cytoplasm | 2.7.2.3 | 1002365.5.1590_30.peg | -
Fructose-Bisphosphatase | D-Fructose 1,6-bisphosphate + H2O → D-Fructose 6-phosphate + phosphate | cytoplasm | 3.1.3.11 | 1002365.5.2325_9.peg | -
Glucose-6-Phosphate Isomerase | D-Glucose 6-phosphate ⇌ D-Fructose 6-phosphate | cytoplasm | 5.3.1.9 | 1002365.5.1199_27.peg or 1002365.5.2637_27.peg | -
phosphoglucomutase | beta D-Glucose 1-phosphate ⇌ beta-D-glucose 6-phosphate | cytoplasm | 5.4.2.2 | HMPREF0541_RS05785 or HMPREF0541_RS10660 or WP_020751889.1 or HMPREF0541_RS05785 or WP_020751889.1 or HMPREF0541_RS10660 | -
Phosphoglucomutase | D-Glucose 1-phosphate ⇌ D-Glucose 6-phosphate | cytoplasm | 5.4.2.2, 5.4.2.5, 5.4.2.8 | WP_005684512.1 or HMPREF0541_RS05785 or WP_020751889.1 or HMPREF0541_RS10660 | -
Salicin 6 phosphate glucohydrolase | H2O + Salicin 6-phosphate → 2-(Hydroxymethyl)phenol + beta-D-glucose 6-phosphate | cytoplasm | 3.2.1.86 | WP_005684689.1 or HMPREF0541_RS01470 or HMPREF0541_RS01470 or WP_005684689.1 | -
Arbutin 6-phosphate glucohydrolase | Arbutin 6-phosphate + H2O → D-Glucose 6-phosphate + Hydroquinone | cytoplasm | 3.2.1.86 | HMPREF0541_RS01470 or WP_005684689.1 | -
Arbutin 6-phosphate glucohydrolase | Arbutin 6-phosphate + H2O → beta-D-glucose 6-phosphate + Hydroquinone | cytoplasm | 3.2.1.86 | WP_005684689.1 or HMPREF0541_RS01470 or HMPREF0541_RS01470 or WP_005684689.1 | -
Acetyl Coenzyme A Synthetase | Acetate + ATP + CoA → Acetyl-CoA + AMP + Diphosphate | cytoplasm | 6.2.1.1 | - | -
pyruvate dehydrogenase (dihydrolipoamide) reversible | S-Acetyldihydrolipoamide + CoA ⇌ Acetyl-CoA + dihydrolipoamide | cytoplasm | 2.3.1.12 | HMPREF0541_RS11450 | -
pyruvate dehydrogenase (dihydrolipoamide dehydrogenase) | dihydrolipoamide + NAD+ → H+ + lipoamide + NADH | cytoplasm | 1.8.1.4 | HMPREF0541_RS11445 | -
alpha-D-Hexose 1-phosphate 1,6-phosphomutase | alpha-D-Hexose 1-phosphate ⇌ alpha-D-Hexose 6-phosphate | cytoplasm | - | HMPREF0541_RS05785 or WP_020751889.1 or HMPREF0541_RS10660 | -
alcohol dehydrogenase (ethanol) | Ethanol + NAD+ ⇌ Acetaldehyde + H+ + NADH | cytoplasm | 1.1.1.1, 1.1.1.71 | HMPREF0541_RS03160 or HMPREF0541_RS04505 or WP_044433992.1 or WP_005714272.1 or HMPREF0541_RS03160 or HMPREF0541_RS04505 or WP_044433992.1 or WP_005714272.1 | -
6-phospho-beta-glucosidase | 6-Phospho-beta-D-glucosyl-(1,4)-D-glucose + H2O → D-Glucose 6-phosphate + D-glucose | cytoplasm | 3.2.1.86 | WP_005684689.1 or HMPREF0541_RS01470 or HMPREF0541_RS01470 or WP_005684689.1 | -
aldose 1-epimerase (glucose), reversible | beta D-glucose ⇌ D-glucose | cytoplasm | 5.1.3.3 | HMPREF0541_RS03610 or WP_005710543.1 or HMPREF0541_RS04085 or WP_005712399.1 | -
Hexokinase (D-Glucose:ATP) | ATP + D-glucose → ADP + D-Glucose 6-phosphate + H+ | cytoplasm | 2.7.1.1, 2.7.1.2 | HMPREF0541_RS06800 or EL173_RS08695 | -
Enolase | D-Glycerate 2-phosphate ⇌ H2O + Phosphoenolpyruvate | cytoplasm | 4.2.1.11 | 1002365.5.1588_3.peg | -
Pyruvate Kinase | ADP + H+ + Phosphoenolpyruvate → ATP + Pyruvate | cytoplasm | 2.7.1.40 | 1002365.5.735_36.peg | -
L-Lactate Dehydrogenase | L-lactate + NAD+ ⇌ H+ + NADH + Pyruvate | cytoplasm | 1.1.1.27 | HMPREF0541_RS00590 or EL173_RS12990 or HMPREF0541_RS03810 or HMPREF0541_RS08425 or WP_005684194.1 or HMPREF0541_RS11440 or EL173_RS12990 or HMPREF0541_RS03810 or HMPREF0541_RS00590 or HMPREF0541_RS08425 or WP_005684194.1 or HMPREF0541_RS11440 | -
Pyruvate,phosphate dikinase. | ATP + phosphate + Pyruvate → AMP + H+ + Phosphoenolpyruvate + Diphosphate | cytoplasm | 2.7.9.1 | HMPREF0541_RS12545 or WP_005709722.1 | -
fructose-1-phosphate kinase | ATP + D-Fructose 1-phosphate → ADP + D-Fructose 1,6-bisphosphate + H+ | cytoplasm | 2.7.1.56 | ((HMPREF0541_RS09655 or HMPREF0541_RS10725 or WP_005710626.1 or WP_005713537.1 or HMPREF0541_RS00315) and (HMPREF0541_RS11160 or WP_005714410.1 or WP_005684127.1 or HMPREF0541_RS03565 or HMPREF0541_RS10725 or WP_005685054.1)) or EL173_RS03205 or HMPREF0541_RS03630 | -
glucose-1-phosphate adenylyltransferase | ATP + D-Glucose 1-phosphate + H+ → ADP alpha-D-glucoside(2-) + Diphosphate | cytoplasm | 2.7.7.27 | (HMPREF0541_RS02240 or EL173_RS10445) and HMPREF0541_RS02245 | -
ATPD-glucose 6-phosphotransferase | ATP + beta D-glucose → ADP + beta-D-glucose 6-phosphate + H+ | cytoplasm | 2.7.1.1 | EL173_RS08695 or HMPREF0541_RS06800 | -
Phosphofructokinase | ATP + D-Tagatose 6-phosphate → ADP + H+ + D-Tagatose 1,6-biphosphate | cytoplasm | 2.7.1.11 | ((HMPREF0541_RS09655 or HMPREF0541_RS00315 or WP_005713537.1 or WP_005710626.1 or HMPREF0541_RS10725) and (HMPREF0541_RS11160 or HMPREF0541_RS10725 or WP_005685054.1 or WP_005684127.1 or HMPREF0541_RS03565 or WP_005714410.1)) or pfkA or HMPREF0541_RS09725 or HMPREF0541_RS11895 or WP_005713429.1 or HMPREF0541_RS03630 or EL173_RS03205 | -
Phosphoglycerate Mutase | D-Glycerate 2-phosphate ⇌ 3-Phospho-D-glycerate | cytoplasm | 5.4.2.1, 5.4.2.11, 5.4.2.12 | 1002365.5.120_33.peg or 1002365.5.2438_33.peg | -

Subsystem: Glycolysis/gluconeogenesis